Path2Models BMID000000141807: Polycyclic aromatic hydrocarbon degradation
Organism: Methylobacterium sp. (strain 4-46)
7 reactions and 7 genes.
The model assigns no subsystems; reactions are grouped by the KEGG pathway of their KEGG reaction, so a group may be only a fragment of its pathway. Arrows are two-way because the pipeline did not curate directions.

1. Protocatechuate:oxygen 3,4-oxidoreductase (decyclizing) (MNXR4119_i), EC 1.13.11.3
   2 H(+) + 3-carboxy-cis,cis-muconate(3-) <-> 3,4-dihydroxybenzoate + dioxygen  (intracellular)
   Genes: M446_4651 or M446_4652 or MetaCyc_GI2I_4702_MONOMER or MetaCyc_GI2I_4703_MONOMER

2. salicylate,NADH:oxygen oxidoreductase (1-hydroxylating, decarboxylating) (MNXR7212_i), EC 1.14.13.1
   2 H(+) + NADH(2-) + salicylate + dioxygen <-> CO(2) + catechol + H2O + NAD(+)  (intracellular)
   Genes: M446_6758

3. 1-hydroxy-2-naphthoate,NADH:oxygen oxidoreductase (2-hydroxylating, decarboxylating) (MNXR16236_i), EC 1.14.13.1, 1.14.13.135
   2 H(+) + NADH(2-) + 1-hydroxy-2-naphthoate + dioxygen <-> CO(2) + H2O + NAD(+) + naphthalene-1,2-diol  (intracellular)
   Genes: M446_6758

4. R07687 (MNXR60478_i), EC 1.14.-.-
   2 H(+) + dioxygen + acene + 2 e(-) <-> Anthracene-9,10-dihydrodiol  (intracellular)
   Genes: M446_2531

5. R05657 (MNXR59905_i), EC 2.1.1.-
   1-phenanthrol + CH3-R <-> L-argininium(1+) + 1-methoxyphenanthrene  (intracellular)
   Genes: M446_5195

6. R09180 (MNXR61052_i), EC 2.1.1.-
   CH3-R + 1-Hydroxy-6-methoxypyrene <-> 1,6-Dimethoxypyrene + L-argininium(1+)  (intracellular)
   Genes: M446_5195

7. R09177 (MNXR18659_i), EC 2.1.1.-
   H(+) + S-adenosyl-L-homocysteine + 1-Methoxypyrene <-> S-adenosyl-L-methionine + 1-Hydroxypyrene  (intracellular)
   Genes: M446_5195

Genes: M446_4651, M446_4652, MetaCyc_GI2I_4702_MONOMER, MetaCyc_GI2I_4703_MONOMER, M446_6758, M446_5195, M446_2531